iCHO2291_ec (LewisLabUCSD/iCHO3K): TYROSINE METABOLISM
Organism: an organism or community that the file does not name
61 reactions and 50 genes.

- H2O + 3-Fumarylpyruvate => H+ + pyruvate + Fumarate in the cytoplasm. fumarylpyruvate hydrolase (EC 3.7.1.5), encoded by 100766004.
- O2 + 5,6,7,8-tetrahydrobiopterin + L-tyrosine => L-dopa + 4a-hydroxytetrahydrobiopterin in the cytoplasm. tyrosine 3-monooxygenase (EC 1.14.16.2), encoded by 100760127.
- H+ + L-dopa => CO2 + dopaminium(1+) in the cytoplasm. 3-Hydroxy-L-tyrosine carboxy-lyase (EC 4.1.1.28), encoded by 100761742.
- O2 + H2O + dopaminium(1+) => Ammonium + Hydrogen peroxide + 3,4-Dihydroxyphenylacetaldehyde in the cytoplasm. 4-(2-Aminoethyl)-1,2-benzenediol:oxygen oxidoreductase(deaminating)(flavin-containing) (EC 1.4.3.21), encoded by (100762926) or (100771382) or (100762635) or (100759648) or (100760815).
- H2O + NAD(1-) + 3,4-Dihydroxyphenylacetaldehyde => 2 H+ + NADH(2-) + (3,4-dihydroxyphenyl)acetate in the cytoplasm. 3,4-Dihydroxyphenylacetaldehyde:NAD+ oxidoreductase (EC 1.2.1.5), encoded by (100768227) or (100763332) or (100756470) or (100757371) or (100755596).
- S-Adenosyl-L-methionine + (3,4-dihydroxyphenyl)acetate => H+ + S-Adenosyl-L-homocysteine + Homovanillate in the cytoplasm. 3,4-Dihydroxyphenylacetate:amet O-methyltransferase (EC 2.1.1.6), encoded by 100770626.
- H2O + NAD(1-) + (4-hydroxy-3-methoxyphenyl)acetaldehyde <=> 2 H+ + NADH(2-) + Homovanillate in the cytoplasm. 3-Methoxy-4-hydroxyphenylacetaldehyde:NAD+ oxidoreductase (EC 1.2.1.5), encoded by (100768227) or (100763332) or (100756470) or (100757371) or (100755596).
- H+ + NADH(2-) + 3,4-Dihydroxymandelaldehyde <=> NAD(1-) + 3,4-Dihydroxyphenylethyleneglycol in the cytoplasm. 3,4-Dihydroxyphenylethyleneglycol:NAD+ oxidoreductase (EC 1.1.1.1), encoded by (100760081) or (100767633) or (100767929) or (100759594) or (100767061) or (100759210).
- H2O + NAD(1-) + 3,4-Dihydroxymandelaldehyde => 2 H+ + NADH(2-) + 3,4-dihydroxymandelate in the cytoplasm. 3,4-Dihydroxymandelaldehyde:NAD+ oxidoreductase (EC 1.2.1.5), encoded by (100763332) or (100755596) or (100756470) or (100757371) or (100768227).
- NAD(1-) + formaldehyde + Reduced glutathione <=> H+ + NADH(2-) + S-formylglutathionate(1-) in the cytoplasm. formaldehyde dehydrogenase (EC 1.2.1.284), encoded by 100767929.
- H2O + S-formylglutathionate(1-) => H+ + Formate + Reduced glutathione in the cytoplasm. S-Formylglutathione hydralase (EC 3.1.2.12), encoded by 100774799.
- H2O + NAD(1-) + 3-Methoxy-4-hydroxyphenylglycolaldehyde => 2 H+ + NADH(2-) + 3-Methoxy-4-hydroxymandelate in the cytoplasm. 3-Methoxy-4-hydroxyphenylglycolaldehyde:NAD+ oxidoreductase (EC 1.2.1.5), encoded by (100768227) or (100763332) or (100756470) or (100757371) or (100755596).
- H2O + NAD(1-) + (4-hydroxyphenyl)acetaldehyde => 2 H+ + NADH(2-) + 4-hydroxyphenylacetate in the cytoplasm. 4-Hydroxyphenylacetaldehyde:NAD+ oxidoreductase (EC 1.2.1.53), encoded by (100768227) or (100763332) or (100756470) or (100757371) or (100755596).
- H2O + NADP(-3) + 3,4-Dihydroxyphenylacetaldehyde => 2 H+ + NADPH(-4) + (3,4-dihydroxyphenyl)acetate in the cytoplasm. 3,4-Dihydroxyphenylacetaldehyde:NADP+ oxidoreductase (EC 1.2.1.5), encoded by (100763332) or (100756470) or (100757371) or (100755596).
- O2 + H+ + NADPH(-4) => Hydrogen peroxide + NADP(-3) in the cytoplasm. Hydrogen peroxide synthesis (NADPH dependent) (EC 1.6.3.1), encoded by (100764526) or (100774391).
- H2O + NADP(-3) + 3,4-Dihydroxymandelaldehyde => 2 H+ + NADPH(-4) + 3,4-dihydroxymandelate in the cytoplasm. 3,4-Dihydroxymandelaldehyde:NADP+ oxidoreductase (EC 1.2.1.5), encoded by (100763332) or (100755596) or (100756470) or (100757371).
- H+ + NADPH(-4) + 3,4-Dihydroxyphenylacetaldehyde => NADP(-3) + 3,4-Dihydroxyphenylethanol; Hydroxytyrosol in the cytoplasm. 3, 4-Dihydroxyphenylethanol:NADP+ Reductase (EC 1.1.1.2), encoded by 100689106.
- H2O + NADP(-3) + 3-Methoxy-4-hydroxyphenylglycolaldehyde => 2 H+ + NADPH(-4) + 3-Methoxy-4-hydroxymandelate in the cytoplasm. 3-Methoxy-4-hydroxyphenylglycolaldehyde:NADP+ oxidoreductase (EC 1.2.1.5), encoded by (100763332) or (100755596) or (100756470) or (100757371).
- H2O + NADP(-3) + (4-hydroxyphenyl)acetaldehyde => 2 H+ + NADPH(-4) + 4-hydroxyphenylacetate in the cytoplasm. 4-Hydroxyphenylacetaldehyde:NADP+ oxidoreductase (EC 1.2.1.5), encoded by (100768227) or (100763332) or (100756470) or (100757371) or (100755596).
- O2 + dopaminium(1+) + L-ascorbate => H2O + Norepinephrine + dehydroascorbic acid in the cytoplasm. dopamine beta-monooxygenase (EC 1.14.17.1), encoded by (100758693) or (100761411).
- O2 + H2O + Norepinephrine => Ammonium + Hydrogen peroxide + 3,4-Dihydroxymandelaldehyde in the cytoplasm. 4-[(1R)-2-Amino-1-hydroxyethyl]-1,2-benzenediol:oxygen oxidoreductase(deaminating)(flavin-containing) (EC 1.4.3.4), encoded by (100760815) or (100759648).
- S-Adenosyl-L-methionine + Norepinephrine => H+ + S-Adenosyl-L-homocysteine + Adrenaline in the cytoplasm. noradrenaline N-methyltransferase (EC 2.1.1.28), encoded by 100768410.
- O2 + H2O + Adrenaline => Hydrogen peroxide + 3,4-Dihydroxymandelaldehyde + methylammonium in the cytoplasm. 4-[(1R)-1-Hydroxy-2-(methylamino)ethyl]-1,2-benzenediol:oxygen oxidoreductase(deaminating)(flavin-containing) (EC 1.4.3.4), encoded by (100760815) or (100759648).
- O2 + H2O + methylammonium => Ammonium + Hydrogen peroxide + formaldehyde in the cytoplasm. Methylamine oxidase (EC 1.4.3.21), encoded by (100763954) or (100762635) or (100762926) or (100771382).
- S-Adenosyl-L-methionine + Adrenaline => H+ + S-Adenosyl-L-homocysteine + Metanephrine in the cytoplasm. S-Adenosyl-L-methionine:catechol O-methyltransferase (EC 2.1.1.6), encoded by 100762102.
- 3'-Phosphoadenosine 5'-phosphosulfate; (2R,3S,4R,5R)-5-(6-amino-9H-purin-9-yl)-4-hydroxy-2-({[(sulfonatooxy)phosphinato]oxy}methyl)oxolan-3-yl phosphate + Norepinephrine => H+ + adenosine 3',5'-bismonophosphate(4-) + Sulfate derivative of norepinephrine in the cytoplasm. Norepinephrine Sulfotransferase (EC 2.8.2.1), encoded by (100769643) or (100764411) or (100773186).
- S-Adenosyl-L-methionine + Norepinephrine => H+ + S-Adenosyl-L-homocysteine + L-Normetanephrine in the cytoplasm. S-Adenosyl-L-methionine:catechol O-methyltransferase (EC 2.1.1.6), encoded by (100770626) or (100762102).
- O2 + H2O + L-Normetanephrine => Ammonium + Hydrogen peroxide + 3-Methoxy-4-hydroxyphenylglycolaldehyde in the cytoplasm. monoamine oxidase (L-Normetanephrine) (EC 1.4.3.4), encoded by (100760815) or (100759648).
- S-Adenosyl-L-methionine + dopaminium(1+) => H+ + S-Adenosyl-L-homocysteine + 3-Methoxytyramine in the cytoplasm. Dopamine:amet O-methyltransferase (EC 2.1.1.6), encoded by 100770626.
- O2 + H2O + 3-Methoxytyramine => Ammonium + Hydrogen peroxide + (4-hydroxy-3-methoxyphenyl)acetaldehyde in the cytoplasm. 3-Methoxytyramine:oxygen oxidoreductase (deaminating) (EC 1.4.3.4), encoded by (100760815) or (100759648).
- 3'-Phosphoadenosine 5'-phosphosulfate; (2R,3S,4R,5R)-5-(6-amino-9H-purin-9-yl)-4-hydroxy-2-({[(sulfonatooxy)phosphinato]oxy}methyl)oxolan-3-yl phosphate + dopaminium(1+) => H+ + adenosine 3',5'-bismonophosphate(4-) + dopamine 3-O-sulfate in the cytoplasm. Dopamine Sulfotransferase (EC 2.8.2.1), encoded by 100769643.
- dopaminium(1+) + UDP-alpha-D-glucuronate(3-) => H+ + UDP + Dopamine-3-O-glucuronide in the cytoplasm. Dopamine 3-O-Glucuronidation (EC 2.4.1.17), encoded by (100765856 and 100770803) or 100767985 or 100770830 or 100754969.
- O2 + 2 L-dopa => 2 H2O + 2 L-dopaquinone in the cytoplasm. Tyrosine:dopa oxidase (dopaquinone producing 2) (EC 1.14.18.1), encoded by 100752294.
- L-dopaquinone => H+ + 2-Carboxy-2,3-dihydro-5,6-dihydroxyindole in the cytoplasm. Dopaquinone isomerase 1, no gene assigned.
- O2 + 2 2-Carboxy-2,3-dihydro-5,6-dihydroxyindole => 2 H2O + 2 L-dopachromate in the cytoplasm. L-dopachrome isomerase 1 (EC 5.3.3.12), encoded by 100752294.
- L-dopachromate => 5,6-dihydroxyindole-2-carboxylate in the cytoplasm. Dopachrome tautomerase (EC 5.3.3.12), encoded by 100764118.
- O2 + 2 5,6-dihydroxyindole-2-carboxylate => 2 H2O + 2 5,6-Indolequinone-2-carboxylic acid in the cytoplasm. Tyrosinase 2 (EC 1.14.18.1), encoded by 100774614.
- L-dopaquinone => Leucodopachrome in the cytoplasm. Dopamine O-Quinone Cyclization, no gene assigned.
- L-cysteine + L-dopaquinone => 5-S-cysteinyldopa in the cytoplasm. Dopamine-O-Quinone Cysteine Addition, no gene assigned.
- H+ + L-tyrosine => CO2 + tyraminium in the cytoplasm. L-Tyrosine carboxy-lyase (EC 4.1.1.28), encoded by 100761742.
- 3'-Phosphoadenosine 5'-phosphosulfate; (2R,3S,4R,5R)-5-(6-amino-9H-purin-9-yl)-4-hydroxy-2-({[(sulfonatooxy)phosphinato]oxy}methyl)oxolan-3-yl phosphate + tyraminium => H+ + adenosine 3',5'-bismonophosphate(4-) + Tyramine O-sulfate in the cytoplasm. Tyramine Sulfotransferase (EC 2.8.2.1), encoded by 100769643.
- O2 + H2O + tyraminium => Ammonium + Hydrogen peroxide + (4-hydroxyphenyl)acetaldehyde in the cytoplasm. Tyramine:oxygen oxidoreductase(deaminating)(flavin-containing) (cytosol) (EC 1.4.3.4), encoded by (100760815) or (100759648).
- O2 + 2 L-tyrosine => 2 L-dopa in the cytoplasm. Tyrosine:dopa oxidase (EC 1.14.18.1), encoded by 100752294.
- O2 + H2O + L-tyrosine => Ammonium + Hydrogen peroxide + 3-(4-hydroxyphenyl)pyruvate in the cytoplasm. L-Tyrosine oxidase (EC 1.4.3.2), no gene assigned.
- O2 + 3-(4-hydroxyphenyl)pyruvate => CO2 + homogentisate in the cytoplasm. 4-Hydroxyphenylpyruvate:oxygen oxidoreductase (EC 1.13.11.27), encoded by 100768220.
- O2 + homogentisate => H+ + 4-maleylacetoacetate in the cytoplasm. Homogentisate:oxygen 1,2-oxidoreductase (decyclizing) (EC 1.13.11.5), encoded by 100762426.
- 4-maleylacetoacetate <=> 4-fumarylacetoacetate(2-) in the cytoplasm. maleylacetoacetate isomerase (EC 5.2.1.2), encoded by 100764455.
- H2O + 4-fumarylacetoacetate(2-) => H+ + acetoacetate + Fumarate in the cytoplasm. fumarylacetoacetase (EC 3.7.1.2), encoded by 100757944.
- 2-Oxoglutarate + L-tyrosine <=> 3-(4-hydroxyphenyl)pyruvate + L-glutamate(1-) in the cytoplasm. tyrosine transaminase (EC 2.6.1.5), encoded by (100762297) or (100750547).
- 2-Oxoglutarate + L-tyrosine <=> 3-(4-hydroxyphenyl)pyruvate + L-glutamate(1-) in the mitochondrion. tyrosine transaminase, mitochondrial (EC 2.6.1.5), encoded by (100754678) or (100762838).
- O2 + Hordenine => H2O + N,N-dimethyldopaminequinone in the cytoplasm. Hordenine oxidase (EC 1.14.18.1), encoded by 100752294.
- Hordenine + O2 => H2O + N,N-dimethyldopaminequinone in the Golgi. Hordenine oxidase (EC 1.14.18.1), encoded by 100752294.
- O2 + Hordenine => H2O + N,N-dimethyldopaminequinone in the lysosome. Hordenine oxidase (EC 1.14.18.1), encoded by 100752294.
- 3'-Phosphoadenosine 5'-phosphosulfate; (2R,3S,4R,5R)-5-(6-amino-9H-purin-9-yl)-4-hydroxy-2-({[(sulfonatooxy)phosphinato]oxy}methyl)oxolan-3-yl phosphate + 3,3-diiodo-L-thyronine => H+ + adenosine 3',5'-bismonophosphate(4-) + 3,3-diiodo-L-thyronine-4-O-sulfate in the cytoplasm. Sulfotransferase (EC 2.8.2.1), encoded by 100773186.
- Iodine + 3-iodo-L-tyrosine => H+ + iodide + 3,5-diiodo-L-tyrosine in the cytoplasm. Iodide:hydrogen-peroxide oxidoreductase 2 (EC 1.11.1.8), encoded by 100774668.
- Hydrogen peroxide + 3-iodo-L-tyrosine + 3,5-diiodo-L-tyrosine => 2 H2O + 2-aminoacrylic acid + 3,3',5-triiodo-L-thyronine in the cytoplasm. Iodide:hydrogen-peroxide oxidoreductase 3 (EC 1.11.1.8), encoded by 100774668.
- 3'-Phosphoadenosine 5'-phosphosulfate; (2R,3S,4R,5R)-5-(6-amino-9H-purin-9-yl)-4-hydroxy-2-({[(sulfonatooxy)phosphinato]oxy}methyl)oxolan-3-yl phosphate + 3,3',5-triiodo-L-thyronine => H+ + adenosine 3',5'-bismonophosphate(4-) + Triiodothyronine sulfate in the cytoplasm. Triiodothyronine Sulfotransferase (EC 2.8.2.1), encoded by (100769643) or (100764411).
- Hydrogen peroxide + 2 3,5-diiodo-L-tyrosine => 2 H2O + 2-aminoacrylic acid + L-thyroxine in the cytoplasm. Iodide:hydrogen-peroxide oxidoreductase 4 (EC 1.11.1.8), encoded by 100774668.
- 3'-Phosphoadenosine 5'-phosphosulfate; (2R,3S,4R,5R)-5-(6-amino-9H-purin-9-yl)-4-hydroxy-2-({[(sulfonatooxy)phosphinato]oxy}methyl)oxolan-3-yl phosphate + L-thyroxine => H+ + adenosine 3',5'-bismonophosphate(4-) + thyroxine sulfate in the cytoplasm. Thyroxine sulfotransferase, encoded by 100757336.
- Hydrogen peroxide + 2 H+ + 2 iodide => 2 H2O + Iodine in the cytoplasm. thyroid peroxidase (EC 1.11.1.8), encoded by 100774668.
- L-tyrosine + Iodine => H+ + iodide + 3-iodo-L-tyrosine in the cytoplasm. Iodide:hydrogen-peroxide oxidoreductase (EC 1.11.1.8), encoded by 100774668.

Genes: 100760081, 100767633, 100767929, 100759594, 100767061, 100759210, 100770626, 100768227, 100763332, 100756470, 100757371, 100755596, 100768220, 100761742, 100760815, 100759648, 100762926, 100771382, 100762635, 100764118, 100758693, 100761411, 100752294, 100769643, 100757944, 100766004, 100764526, 100774391, 100762426, 100774668, 100764455, 100763954, 100768410, 100764411, 100773186, 100762102, 100774799, 100760127, 100774614, 100762297, 100750547, 100754678, 100762838, 100765856, 100770803, 100767985, 100770830, 100754969, 100689106, 100757336